Amino sugar and nucleotide sugar metabolism in Lwoffella lincolnii
Subsystem of 90241.3 (emmamglass/ProbioticsAndWomensHealth), a genome-scale metabolic model of Lwoffella lincolnii. It holds 9 reactions and 8 genes.
The model file names no subsystems; reactions are grouped by the subsystem or pathway that their identifiers have in BiGG, VMH, KEGG or MetaCyc, so a group may be only a fragment of its pathway.
Gene identifiers with a prefix, such as arac:E0W69_018990, appear to be sequence matches in KEGG and can belong to other species.

1. chitobiose N-acetylglucosaminohydrolase, EC 3.2.1.52
   Chitobiose + H2O ⇌ 2 N-Acetyl-beta-D-glucosamine  (cytosol)
   Genes: arac:E0W69_018990 or prw:PsycPRwf_0314 or fls:GLV81_17580

2. UDP-N-acetylmuramate:NADP+ oxidoreductase, EC 1.1.1.158, 1.3.1.98
   NADP + UDP-MurNAc ⇌ NADPH + H+ + UDP-N-acetylglucosamine enolpyruvate  (cytosol)
   Genes: prw:PsycPRwf_0774

3. UDP-N-acetylmuramate:NADP+ oxidoreductase, EC 1.1.1.158, 1.3.1.98
   UDP-MurNAc + NAD ⇌ NADH + H+ + UDP-N-acetylglucosamine enolpyruvate  (cytosol)
   Genes: prw:PsycPRwf_0774

4. N-Acetyl-D-glucosamine 6-phosphate 2-epimerase, EC 5.1.3.9
   N-Acetyl-D-glucosamine 6-phosphate ⇌ N-Acetylmannosamine 6-phosphate  (cytosol)
   Genes: toq:HCG51_28140

5. Phosphoglucosamine Mutase, EC 5.4.2.10
   D-Glucosamine phosphate ⇌ D-Glucosamine1-phosphate  (cytosol)
   Genes: pso:PSYCG_05275

6. Glucosamine-1-Phosphate N-Acetyltransferase, EC 2.3.1.157
   D-Glucosamine1-phosphate + Acetyl-CoA → CoA + H+ + N-Acetyl-D-glucosamine1-phosphate  (cytosol)
   Genes: mos:AXE82_08280

7. Udp-N-Acetylglucosamine Diphosphorylase, EC 2.7.7.23
   N-Acetyl-D-glucosamine1-phosphate + UTP ⇌ PPi + UDP-N-acetylglucosamine  (cytosol)
   Genes: mos:AXE82_08280

8. Phosphoenolpyruvate:Udp-N-Acetyl-D-Glucosamine 1-Carboxyvinyl-Transferase, EC 2.5.1.7
   UDP-N-acetylglucosamine + Phosphoenolpyruvate → UDP-N-acetylglucosamine enolpyruvate + Phosphate  (cytosol)
   Genes: pali:A3K91_2443

9. UDP-N-acetyl-D-glucosamine 2-epimerase, EC 5.1.3.14
   UDP-N-acetylglucosamine ⇌ UDP-N-acetyl-D-mannosamine  (cytosol)